Riboflavin metabolism - Chromobacterium sp. HL1
KEGG pathway chhl00740
Organism: Chromobacterium sp. HL1 (Prokaryotes > Bacteria > Betaproteobacteria > Neisseriales)
The steps and any description are KEGG's general ones. This genome's genes are matched to them by orthology.
Only part of this genome's gene assignments is listed here.
Class: Metabolism > Metabolism of cofactors and vitamins

Reactions:
- GTP => 2,5-Diamino-6-(5-phospho-D-ribosylamino)pyrimidin-4(3H)-one. GTP + 4 H2O <=> Formate + 2,5-Diamino-6-(5-phospho-D-ribosylamino)pyrimidin-4(3H)-one + 2 Orthophosphate (R00425, EC 3.5.4.25). Catalysed by 3,4-dihydroxy 2-butanone 4-phosphate synthase / GTP cyclohydrolase II: ribBA (AB1Z25_11130).
- D-Ribulose 5-phosphate => L-3,4-Dihydroxybutan-2-one 4-phosphate. D-Ribulose 5-phosphate <=> L-3,4-Dihydroxybutan-2-one 4-phosphate + Formate (R07281, EC 4.1.99.12). Catalysed by 3,4-dihydroxy 2-butanone 4-phosphate synthase / GTP cyclohydrolase II: ribBA.
